A KEGG organism pathway
Organism: Streptomyces sp. RPA4-5 (Prokaryotes > Bacteria > Actinomycetota > Streptomyces)
Projected from a reference pathway through KEGG orthologs, so not all of it need apply to this organism.

[Reactions]
* 2-Oxo-2,3-dihydrofuran-5-acetate => 3-Oxoadipate. 2-Oxo-2,3-dihydrofuran-5-acetate + H2O <=> 3-Oxoadipate (R02991, EC 3.1.1.24). Catalysed by 3-oxoadipate enol-lactonase / 4-carboxymuconolactone decarboxylase: pcaD (HEP86_31445), pcaC (HEP86_32615).
* Cyclohexane-1-carboxylate => trans-4-Hydroxycyclohexanecarboxylate. Cyclohexane-1-carboxylate + 2 Reduced ferredoxin + Oxygen + 2 H+ <=> trans-4-Hydroxycyclohexanecarboxylate + 2 Oxidized ferredoxin + H2O (R13327, EC 1.14.15.40). Catalysed by 3-phenylpropionate/trans-cinnamate dioxygenase ferredoxin reductase component: HEP86_06815, HEP86_11735.
* 2-Hydroxymuconate <=> gamma-Oxalocrotonate (R03966, EC 5.3.2.6). Catalysed by 4-oxalocrotonate tautomerase: HEP86_31835.
* 3-Oxoadipyl-CoA => Succinyl-CoA + Acetyl-CoA. Succinyl-CoA + Acetyl-CoA <=> CoA + 3-Oxoadipyl-CoA (R00829, EC 2.3.1.16). Catalysed by acetyl-CoA acyltransferase: HEP86_04815, HEP86_12890, HEP86_12990, HEP86_30835.
* 3,4-Dihydroxybenzoate => 3-Carboxy-cis,cis-muconate. 3,4-Dihydroxybenzoate + Oxygen <=> 3-Carboxy-cis,cis-muconate (R01631, EC 1.13.11.3). Catalysed by protocatechuate 3,4-dioxygenase, alpha subunit: pcaG (HEP86_31435); protocatechuate 3,4-dioxygenase, beta subunit: pcaH (HEP86_31430).
* 3-Carboxy-cis,cis-muconate => 2-Carboxy-2,5-dihydro-5-oxofuran-2-acetate. 2-Carboxy-2,5-dihydro-5-oxofuran-2-acetate <=> 3-Carboxy-cis,cis-muconate (R03307, EC 5.5.1.2). Catalysed by 3-carboxy-cis,cis-muconate cycloisomerase: pcaB (HEP86_31440).
* 2-Carboxy-2,5-dihydro-5-oxofuran-2-acetate <=> 2-Oxo-2,3-dihydrofuran-5-acetate. 2-Carboxy-2,5-dihydro-5-oxofuran-2-acetate <=> 2-Oxo-2,3-dihydrofuran-5-acetate + CO2 (R03470, EC 4.1.1.44). Catalysed by 3-oxoadipate enol-lactonase / 4-carboxymuconolactone decarboxylase: pcaD, pcaC.
* 4-Hydroxybenzoate <=> 3,4-Dihydroxybenzoate. 4-Hydroxybenzoate + Oxygen + NADPH + H+ <=> 3,4-Dihydroxybenzoate + NADP+ + H2O (R01298, EC 1.14.13.2). Catalysed by p-hydroxybenzoate 3-monooxygenase: HEP86_05855, HEP86_07185, HEP86_31450.
* 3-Hydroxypimeloyl-CoA => 3-Oxopimeloyl-CoA. 3-Hydroxypimeloyl-CoA + NAD+ <=> 3-Oxopimeloyl-CoA + NADH + H+ (R05305, EC 1.1.1.35). Catalysed by 3-hydroxyacyl-CoA dehydrogenase / enoyl-CoA hydratase / 3-hydroxybutyryl-CoA epimerase: HEP86_33555.
* 3-Oxopimeloyl-CoA => Glutaryl-CoA. 3-Oxopimeloyl-CoA + CoA <=> Glutaryl-CoA + Acetyl-CoA (R05586, EC 2.3.1.16). Catalysed by acetyl-CoA acyltransferase: HEP86_04815, HEP86_12890, HEP86_12990, HEP86_30835.
* Glutaryl-CoA => Crotonoyl-CoA. Glutaryl-CoA + Electron-transferring flavoprotein <=> Crotonoyl-CoA + Reduced electron-transferring flavoprotein + CO2 (R02488, EC 1.3.8.6). Catalysed by glutaryl-CoA dehydrogenase: HEP86_09885.
* Crotonoyl-CoA => (S)-3-Hydroxybutanoyl-CoA. (S)-3-Hydroxybutanoyl-CoA <=> Crotonoyl-CoA + H2O (R03026, EC 4.2.1.17). Catalysed by enoyl-CoA hydratase: HEP86_28040; 3-hydroxyacyl-CoA dehydrogenase / enoyl-CoA hydratase / 3-hydroxybutyryl-CoA epimerase: HEP86_33555.
* (S)-3-Hydroxybutanoyl-CoA => Acetoacetyl-CoA. (S)-3-Hydroxybutanoyl-CoA + NADP+ <=> Acetoacetyl-CoA + NADPH + H+ (R01976, EC 1.1.1.157). Catalysed by 3-hydroxybutyryl-CoA dehydrogenase: HEP86_03115, HEP86_08890, HEP86_20420, HEP86_27675, HEP86_32950, HEP86_38015.
* Acetoacetyl-CoA => Acetyl-CoA. 2 Acetyl-CoA <=> CoA + Acetoacetyl-CoA (R00238, EC 2.3.1.16, 2.3.1.9). Catalysed by acetyl-CoA C-acetyltransferase: HEP86_04815, HEP86_06665, HEP86_12990, HEP86_16725, HEP86_27745, HEP86_33550; acetyl-CoA acyltransferase: HEP86_04815, HEP86_12890, HEP86_12990, HEP86_30835.
* Resorcinol => Benzene-1,2,4-triol. Resorcinol + FADH2 + Oxygen <=> Benzene-1,2,4-triol + FAD + H2O (R11348, EC 1.14.14.27). Catalysed by resorcinol 4-hydroxylase (FADH2): HEP86_12700.

[Compounds on the reference map, across all species]
Pyruvate; Acetyl-CoA; Oxaloacetate; Acetaldehyde; Catechol; Succinyl-CoA; Phenol; 4-Hydroxybenzoate; Benzoate; 2,3-Dihydroxybenzoate; 3,4-Dihydroxybenzoate; Acetoacetyl-CoA; Benzoyl-CoA; Glutaryl-CoA; Hydroquinone; 3-Hydroxybenzoate; 2-Hydroxy-2,4-pentadienoate; 2,5-Dihydroxybenzoate; 2-Hydroxymuconate semialdehyde; 3-Oxoadipate; Crotonoyl-CoA; Pimeloyl-CoA; (S)-3-Hydroxybutanoyl-CoA; 3-Carboxy-cis,cis-muconate; 2-Carboxy-2,5-dihydro-5-oxofuran-2-acetate; Benzene; Resorcinol; 2-Maleylacetate; 3-Oxoadipyl-CoA; Glutaconyl-1-CoA; cis,cis-Muconate; 2-Hydroxymuconate; 4-Methoxybenzoate; Benzene-1,2,4-triol; 4-Hydroxybenzoyl-CoA; gamma-Oxalocrotonate; 2-Oxo-2,3-dihydrofuran-5-acetate; 4-Hydroxy-2-oxopentanoate; 2-Pyrone-4,6-dicarboxylate; 3-Hydroxy-cis,cis-muconate; 4-Oxocyclohexanecarboxylate; cis-1,2-Dihydrobenzene-1,2-diol; 4-Carboxy-4-hydroxy-2-oxoadipate; (1E,3E)-4-Hydroxybuta-1,3-diene-1,2,4-tricarboxylate; trans-4-Hydroxycyclohexanecarboxylate; (1E)-4-Oxobut-1-ene-1,2,4-tricarboxylate; 3-Carboxy-2-hydroxymuconate semialdehyde; 4-Carboxy-2-hydroxymuconate semialdehyde; 3-Carboxy-2,5-dihydro-5-oxofuran-2-acetate; 2-Hydroxy-2-hydropyrone-4,6-dicarboxylate; Parapyruvate; 4-Methylene-2-oxoglutarate; (1R,6S)-1,6-Dihydroxycyclohexa-2,4-diene-1-carboxylate; Cyclohexa-1,5-diene-1-carbonyl-CoA; 2-Aminobenzenesulfonate; 3-Sulfocatechol; 3-Hydroxypimeloyl-CoA; 3-Oxopimeloyl-CoA; 6-Carboxyhex-2-enoyl-CoA; 6-Hydroxycyclohex-1-ene-1-carbonyl-CoA; Cyclohexa-2,5-diene-1-carbonyl-CoA; Cyclohexa-1,4-diene-1-carbonyl-CoA; Cyclohex-1-ene-1-carbonyl-CoA; 2-Hydroxycyclohexane-1-carbonyl-CoA; 2-Oxocyclohexane-1-carbonyl-CoA; 6-Oxocyclohex-1-ene-1-carbonyl-CoA; Cyclohexane-1-carboxylate; Cyclohexane-1-carbonyl-CoA; 5-Carboxy-2-pentenoyl-CoA; (S)-5-Oxo-2,5-dihydrofuran-2-acetate; 3,4-Didehydroadipyl-CoA; 3,4-Didehydroadipyl-CoA semialdehyde; 2,3-Epoxy-2,3-dihydrobenzoyl-CoA; 2,6-Dihydroxybenzoate; cis-4-Hydroxycyclohexane-1-carboxylate; 4-Oxocyclohex-2-ene-1-carboxylate; 4-Oxocyclohex-2,5-dienecarboxylate

The pathway described above: Benzoate degradation - Streptomyces sp. RPA4-5
KEGG pathway srpa00362
Class: Metabolism > Xenobiotics biodegradation and metabolism

[Related pathways]
* Glycolysis / Gluconeogenesis; Citrate cycle (TCA cycle); Tyrosine metabolism; Phenylalanine metabolism; Chlorocyclohexane and chlorobenzene degradation; Aminobenzoate degradation; Folate biosynthesis
